AGORA2 Escherichia coli 10 0869: Taurine and hypotaurine metabolism
Organism: Escherichia coli 10 0869
3 reactions and 7 genes.

1. 3-Sulfoalanine Carboxy-Lyase (LCYSTCBOXL), EC 4.1.1.15, 4.1.1.29
   L-cysteate(1-) + H+ -> CO2 + Taurine  (cytosol)
   Genes: WP_001295380.1 or WP_000978640.1
   Rhea 25224; KEGG R01682; MetaNetX MNXR101032

2. L-arginine:taurine amidinotransferase (TAUAT)
   L-arginine + Taurine <-> Ornithine + Taurocyamine  (cytosol)
   Genes: BC20_RS02725 or BC20_RS09970 or BC20_RS20420 or BC20_RS00535

3. Hypotaurine:NAD+ Oxidoreductase (r0381)
   H2O + Hypotaurine + NAD+ <-> H+ + NADH + Taurine  (cytosol)
   Genes: WP_000160811.1
   MetaNetX MNXR105333

Genes: WP_001295380.1, WP_000978640.1, BC20_RS02725, BC20_RS09970, BC20_RS20420, BC20_RS00535, WP_000160811.1